Histidine metabolism in Staphylococcus aureus subsp aureus CIGC128
Subsystem of AGORA2 Staphylococcus aureus subsp aureus CIGC128, a genome-scale metabolic model of Staphylococcus aureus subsp aureus CIGC128, version 2.01. It holds 17 reactions and 16 genes.

1. ATP phosphoribosyltransferase (ATPPRT), EC 2.4.2.17
   ATP + 5-Phospho-alpha-D-ribose 1-diphosphate => Diphosphate + 1-(5-Phosphoribosyl)-ATP  (cytosol)
   Genes: 931459.3.495_2.peg

2. phosphoribosyl-ATP pyrophosphatase (PRATPP), EC 3.6.1.31
   Water + 1-(5-Phosphoribosyl)-ATP => proton + Diphosphate + 1-(5-Phosphoribosyl)-AMP  (cytosol)
   Genes: 931459.3.487_5_4.peg

3. phosphoribosyl-AMP cyclohydrolase (PRAMPC), EC 3.5.4.19
   Water + 1-(5-Phosphoribosyl)-AMP => 1-(5-Phosphoribosyl)-5-[(5-phosphoribosylamino)methylideneamino]imidazole-4-carboxamide  (cytosol)
   Genes: 931459.3.487_5_4.peg

4. 1-(5-phosphoribosyl)-5-[(5-phosphoribosylamino)methylideneamino)imidazole-4-carboxamide isomerase (PRMICI), EC 5.3.1.16
   1-(5-Phosphoribosyl)-5-[(5-phosphoribosylamino)methylideneamino]imidazole-4-carboxamide <=> 5-[(5-phospho-1-deoxyribulos-1-ylamino)methylideneamino]-1-(5-phosphoribosyl)imidazole-4-carboxamide  (cytosol)
   Genes: 931459.3.489_6.peg

5. Imidazole-glycerol-3-phosphate synthase (IG3PS), EC 2.4.2.-
   L-glutamine + 5-[(5-phospho-1-deoxyribulos-1-ylamino)methylideneamino]-1-(5-phosphoribosyl)imidazole-4-carboxamide => 5-Amino-1-(5-Phospho-D-ribosyl)imidazole-4-carboxamide + D-erythro-1-(Imidazol-4-yl)glycerol 3-phosphate + L-glutamate + proton  (cytosol)
   Genes: 931459.3.490_7.peg

6. imidazoleglycerol-phosphate dehydratase (IGPDH), EC 4.2.1.19
   D-erythro-1-(Imidazol-4-yl)glycerol 3-phosphate => Water + 3-(Imidazol-4-yl)-2-oxopropyl phosphate  (cytosol)
   Genes: 931459.3.491_8.peg

7. Histidinol-phosphate aminotransferase (EC 2.6.1.9) (HSTPTr)
   2-Oxoglutarate + L-Histidinol phosphate <=> L-glutamate + 3-(Imidazol-4-yl)-2-oxopropyl phosphate  (cytosol)
   Genes: DH56_RS10160 and DH56_RS06830

8. histidinol-phosphatase (HISTP), EC 3.1.3.15
   Water + L-Histidinol phosphate => L-Histidinol + hydrogenphosphate  (cytosol)

9. histidinol dehydrogenase (HISTD), EC 1.1.1.23
   Water + L-Histidinol + 2 Nicotinamide adenine dinucleotide => 3 proton + L-histidine + 2 Nicotinamide adenine dinucleotide - reduced  (cytosol)
   Genes: 931459.3.493_15.peg

10. Histidase (HISD), EC 4.3.1.3
   L-histidine => Ammonium + Urocanate  (cytosol)
   Genes: DH56_RS07040

11. Urocanase (URCN), EC 4.2.1.49
   Water + Urocanate => 4-Imidazolone-5-propanoate  (cytosol)
   Genes: DH56_RS05220

12. Imidazolonepropionase (IZPN), EC 3.5.2.7
   4-Imidazolone-5-propanoate + Water => N-Formimidoyl-L-glutamate + proton  (cytosol)
   Genes: DH56_RS05215

13. formimidoylglutamase (FGLU), EC 3.5.3.8
   N-Formimidoyl-L-glutamate + Water + proton => Formamide + L-glutamate  (cytosol)
   Genes: DH56_RS05230

14. L-histidinol:NAD+ oxidoreductase (HISTDOX)
   L-Histidinol + Nicotinamide adenine dinucleotide <=> proton + L-Histidinal + Nicotinamide adenine dinucleotide - reduced  (cytosol)
   Genes: DH56_RS06835

15. L-histidinal:NAD+ oxidoreductase (HISTLOX)
   Water + L-Histidinal + Nicotinamide adenine dinucleotide => 2 proton + L-histidine + Nicotinamide adenine dinucleotide - reduced  (cytosol)
   Genes: DH56_RS06835

16. Imidazole Acetaldeyde Dehydrogenase (IMACTD), EC 1.2.1.3
   Water + imidazole-4-acetaldehyde + Nicotinamide adenine dinucleotide => 2 proton + imidazol-4-ylacetate + Nicotinamide adenine dinucleotide - reduced  (cytosol)
   Genes: DH56_RS16470 or DH56_RS17370

17. iad[c] amidohydrolase (INHINDH), EC 3.5.1.4
   Water + Indole-3-acetamide => indole-3-acetate + Ammonium  (cytosol)
   Genes: DH56_RS16920